Purine catabolism in Salmonella enterica subsp enterica serovar Newport str CVM N1543
Subsystem of AGORA2 Salmonella enterica subsp enterica serovar Newport str CVM N1543, a genome-scale metabolic model of Salmonella enterica subsp enterica serovar Newport str CVM N1543, version 2.01. It holds 17 reactions and 22 genes.

- 5-amino-1-(5-phospho-D-ribosyl)imidazole-4-carboxylate + H+ => 5-amino-1-(5-phospho-D-ribosyl)imidazole + CO2 in the cytosol. 5aizc decarboxylase (EC 4.1.1.21), encoded by (SEEN543_RS16020 and SEEN543_RS16025) or SEEN543_RS16020 or SEEN543_RS16025.
- 5-Hydroxyisourate + H2O <=> 5-Hydroxy-2-oxo-4-ureido-2,5-dihydro-1H-imidazole-5-carboxylate + H+ in the cytosol. 5-Hydroxyisourate amidohydrolase, encoded by WP_000126595.1 or SEEN543_RS19500.
- Adenosine + H2O + H+ => Inosine + Ammonium in the cytosol. Adenosine Deaminase (EC 3.5.4.4), encoded by SEEN543_RS21095 or WP_000565571.1.
- Inosine + phosphate <=> Hypoxanthine + alpha-D-Ribose 1-phosphate in the cytosol. Purine-Nucleoside Phosphorylase (Inosine) (EC 2.4.2.1, 2.4.2.15), encoded by SEEN543_RS13000 or SEEN543_RS01640 or (WP_000224864.1 or WP_001119751.1).
- Deoxyinosine + phosphate <=> 2-Deoxy-D-ribose 1-phosphate + Hypoxanthine in the cytosol. Purine-Nucleoside Phosphorylase (Deoxyinosine) (EC 2.4.2.1, 2.4.2.4), encoded by SEEN543_RS13000 or SEEN543_RS01640 or (WP_001119751.1 or WP_000224864.1).
- 2-deoxyadenosine + phosphate <=> 2-Deoxy-D-ribose 1-phosphate + Adenine in the cytosol. Purine-Nucleoside Phosphorylase (Deoxyadenosine) (EC 2.4.2.1), encoded by SEEN543_RS13000 or SEEN543_RS01640 or (WP_001119751.1 or WP_000224864.1).
- Deoxyguanosine + phosphate <=> 2-Deoxy-D-ribose 1-phosphate + Guanine in the cytosol. Purine-Nucleoside Phosphorylase (Deoxyguanosine) (EC 2.4.2.1, 2.4.2.4), encoded by SEEN543_RS13000 or SEEN543_RS01640 or (WP_000224864.1 or WP_001119751.1).
- Guanine + H2O + H+ => Ammonium + Xanthine in the cytosol. Guanine Deaminase (EC 3.5.4.3), encoded by SEEN543_RS21095 or WP_000565571.1.
- Diphosphate + Xanthosine 5-phosphate <=> 5-Phospho-alpha-D-ribose 1-diphosphate + Xanthine in the cytosol. Xanthine phosphoribosyltransferase, reversible (EC 2.4.2.22, 2.4.2.8), encoded by SEEN543_RS14080 or SEEN543_RS14905 or WP_001292018.1.
- Guanosine + phosphate <=> Guanine + alpha-D-Ribose 1-phosphate in the cytosol. Purine-Nucleoside Phosphorylase (Guanosine) (EC 2.4.2.1, 2.4.2.15), encoded by SEEN543_RS13000 or SEEN543_RS01640 or (WP_001119751.1 or WP_000224864.1).
- Nebularine + phosphate <=> Purine + alpha-D-Ribose 1-phosphate in the cytosol. Purine nucleoside:orthophosphate ribosyltransferase, encoded by WP_001119751.1 or WP_000224864.1.
- Adenosine + H2O => Adenine + D-ribose in the cytosol. adenosine hydrolase (EC 3.2.2.8), encoded by SEEN543_RS13420.
- Allantoin + H2O => allantoate + H+ in the cytosol. allantoinase (EC 3.5.2.5), encoded by SEEN543_RS15970.
- allantoate + H2O <=> (-)-Ureidoglycolate + Urea in the cytosol. Allantoate amidinohydrolase (EC 3.5.3.4), encoded by WP_000195695.1.
- NAD+ + (-)-Ureidoglycolate => H+ + NADH + Oxalureate in the cytosol. ureidoglycolate dehydrogenase (EC 1.1.1.154), encoded by (WP_000104231.1 or SEEN543_RS15995 or WP_000703937.1) or (WP_000703937.1 or SEEN543_RS15995 or WP_000104231.1).
- NADP+ + (-)-Ureidoglycolate <=> H+ + NADPH + Oxalureate in the cytosol. (S)-urdglyc[c]:nad[c]P+ oxidoreductase (EC 1.1.1.154), encoded by (WP_000104231.1 or SEEN543_RS15995 or WP_000703937.1) or (WP_000703937.1 or WP_000104231.1 or SEEN543_RS15995).
- H2O + IMP => Inosine + phosphate in the cytosol. 5-Nucleotidase (IMP) (EC 3.1.3.5, 3.1.3.99), encoded by SEEN543_RS15830 or SEEN543_RS13330 or SEEN543_RS03330.